A KEGG organism pathway
Organism: Tenericutes bacterium MO-XQ (Prokaryotes > Bacteria > Mycoplasmatota > unclassified Tenericutes)
Derived from the reference map by orthology, which does not show that the pathway is active here.

Reactions
- Digalactosylceramide => Galactosylceramide. Digalactosylceramide + H2O <=> Galactosylceramide + D-Galactose (R04019, EC 3.2.1.22). Catalysed by alpha-galactosidase: BK010_00900.
- Glucosylceramide => N-Acylsphingosine. Glucosylceramide + H2O <=> D-Glucose + N-Acylsphingosine (R01498, EC 3.2.1.45). Catalysed by glucosylceramidase: BK010_06445.
- Lactosylceramide => Glucosylceramide. Lactosylceramide + H2O <=> Glucosylceramide + D-Galactose (R03355, EC 3.2.1.23). Catalysed by beta-galactosidase: BK010_00905.
- Gangliotriaosylceramide-II3 sulfate => Lactosylceramide sulfate. Gangliotriaosylceramide-II3 sulfate + H2O <=> Lactosylceramide sulfate + N-Acetyl-D-galactosamine (R12963, EC 3.2.1.52). Catalysed by hexosaminidase: BK010_04940.
- Globoside => alpha-D-Galactosyl-(1->4)-beta-D-galactosyl-(1->4)-beta-D-glucosyl-(1<->1)-ceramide. alpha-D-Galactosyl-(1->4)-beta-D-galactosyl-(1->4)-beta-D-glucosyl-(1<->1)-ceramide + N-Acetyl-D-galactosamine <=> Globoside + H2O (R04184, EC 3.2.1.52). Catalysed by hexosaminidase: BK010_04940.
- alpha-D-Galactosyl-(1->4)-beta-D-galactosyl-(1->4)-beta-D-glucosyl-(1<->1)-ceramide => Lactosylceramide. alpha-D-Galactosyl-(1->4)-beta-D-galactosyl-(1->4)-beta-D-glucosyl-(1<->1)-ceramide + H2O <=> D-Galactose + Lactosylceramide (R03618, EC 3.2.1.22). Catalysed by alpha-galactosidase: BK010_00900.
- N-Acetyl-D-galactosaminyl-(N-acetylneuraminyl)-D-galactosyl-D-glucosylceramide => GM3. N-Acetyl-D-galactosaminyl-(N-acetylneuraminyl)-D-galactosyl-D-glucosylceramide + H2O <=> GM3 + N-Acetyl-D-galactosamine (R04586, EC 3.2.1.52). Catalysed by hexosaminidase: BK010_04940.
- GA2 => Lactosylceramide. GA2 + H2O <=> Lactosylceramide + N-Acetyl-D-galactosamine (R03492, EC 3.2.1.52). Catalysed by hexosaminidase: BK010_04940.
- D-Glucosylsphingosine => Sphingosine. D-Glucosylsphingosine + H2O <=> D-Glucose + Sphingosine (R13178, EC 3.2.1.45). Catalysed by glucosylceramidase: BK010_06445.

Name of this pathway: Sphingolipid metabolism - Tenericutes bacterium MO-XQ
KEGG pathway tbm00600
Class: Metabolism > Lipid metabolism
